One subsystem of Generated by homology with MetaCyc database (JunGeng/Microbiota-D3), a genome-scale metabolic model of an organism or community that the file does not name: 3 reactions and 3 genes.

1. (R)3-hydroxydecenoyl-[acp]-[acyl-carrier protein]hydro-lyase (trans-Delta2-decenoyl-[acyl-carrier-protein]-forming);(R)-3-hydroxydecanoyl-[acp] dehydratase;(3R)-3-hydroxydecanoyl-[acyl-carrier protein] dehydratase;3-hydroxydecanoyl-[acp] dehydrase;(3R)-3-hydroxydecanoyl-[acp] dehydratase;3-hydroxydecanoyl-[acyl-carrier-protein] dehydratase, EC 2.3.1.86, 2.3.1.85, 4.2.1.59
   (R)-3-Hydroxydecanoyl-[acyl-carrier protein] => O-(S-2E-decenoylpantetheine-4'-phosphoryl)-L-serine residue + H2O  (system)
   Genes: WP_002570805.1

2. trans-2-decenoyl-ACP isomerase;(2E)-dec-2-enoyl-[acp] isomerase;trans-2-decenoyl-[acyl-carrier-protein] isomerase;trans-2-decenoyl-[acyl-carrier protein] isomerase, EC 5.3.3.14
   O-(S-2E-decenoylpantetheine-4'-phosphoryl)-L-serine residue <=> Cis-delta-3-decenoyl-ACPs  (system)
   Genes: WP_002570805.1 or WP_002577081.1

3. 3-oxo-cis-Delta5-dodecenoyl-[acp] reductase, EC 1.1.1.100
   NADPH + H+ + O-[S-3-oxo-(5Z-dodecenoylpantetheine)-4'-phosphoryl]-L-serine residue => NADP+ + O-[S-(3R)-hydroxy-(5Z)-dodecenoylpantetheine-4'-phosphoryl]-L-serine residue  (system)
   Genes: WP_002577077.1

Subsystem: (5Z)-dodecenoate biosynthesis I